Lipopolysaccharide biosynthesis in Agrobacterium tumefaciens F2
Subsystem of AGORA 1.03 Agrobacterium tumefaciens F2, a genome-scale metabolic model of Agrobacterium tumefaciens F2. It holds 30 reactions and 12 genes.

1. 3-deoxy-D-manno-octulosonic-acid 8-phosphate synthease, reversible (KDOPSr)
   D-Arabinose 5-phosphate + H2O + Phosphoenolpyruvate ⇌ 3-Deoxy-D-manno-octulosonate 8-phosphate + phosphate  (cytosol)
   Genes: g.23531.CDS.2650 or g.23531.CDS.4297

2. 3-deoxy-manno-octulosonate-8-phosphatase (KDOPP), EC 3.1.3.45
   H2O + 3-Deoxy-D-manno-octulosonate 8-phosphate → 3-Deoxy-D-manno-2-octulosonate + phosphate  (cytosol)
   Genes: unknown gene

3. 3-deoxy-manno-octulosonate cytidylyltransferase (KDOCT2), EC 2.7.7.38
   CTP + 3-Deoxy-D-manno-2-octulosonate → CMP-3-deoxy-D-manno-octulosonate + Diphosphate  (cytosol)
   Genes: g.23531.CDS.712 or g.23531.CDS.2565

4. 3-deoxy-D-manno-octulosonic acid transferase (CDOSKT)
   CMP-3-deoxy-D-manno-octulosonate + KDO-lipid IV(A) ⇌ CMP + H+ + KDO(2)-lipid IV(A)  (cytosol)
   Genes: g.23531.CDS.1755

5. Endotoxin Synthesis (lauroyl transferase) (EDTXS1), EC 2.3.1.241
   Dodecanoyl-ACP (n-C12:0ACP) + KDO(2)-lipid IV(A) → acyl carrier protein + KDO(2)-lipid IV(A) with laurate  (cytosol)
   Genes: g.23531.CDS.2707

6. Endotoxin Synthesis (myristoyl transferase) (EDTXS2), EC 2.3.1.243
   KDO(2)-lipid IV(A) with laurate + Myristoyl-ACP (n-C14:0ACP) → acyl carrier protein + KDO(2)-lipid (A)  (cytosol)
   Genes: unknown gene

7. heptosyltransferase I (LPS core synthesis) (HEPT1), EC 2.4
   ADP-L-glycero-D-manno-heptose + KDO(2)-lipid (A) → ADP + H+ + heptosyl-kdo2-lipidA  (cytosol)
   Genes: unknown gene

8. heptosyltransferase II (LPS core synthesis) (HEPT2), EC 2
   ADP-L-glycero-D-manno-heptose + heptosyl-kdo2-lipidA → ADP + H+ + heptosyl-heptosyl-kdo2-lipidA  (cytosol)
   Genes: unknown gene

9. LPS heptose kinase I (LPS core synthesis) (HEPK1)
   ATP + heptosyl-heptosyl-kdo2-lipidA → ADP + H+ + phospho-heptosyl-heptosyl-kdo2-lipidA  (cytosol)
   Genes: unknown gene

10. heptosyltransferase III (LPS core synthesis) (HEPT3)
   ADP-L-glycero-D-manno-heptose + phospho-heptosyl-heptosyl-kdo2-lipidA → ADP + H+ + heptosyl-phospho-heptosyl-heptosyl-kdo2-lipidA  (cytosol)
   Genes: unknown gene

11. LPS heptose kinase II (LPS core synthesis) (HEPK2)
   ATP + heptosyl-phospho-heptosyl-heptosyl-kdo2-lipidA → ADP + H+ + phospho-heptosyl-phospho-heptosyl-heptosyl-kdo2-lipidA  (cytosol)
   Genes: unknown gene

12. 3-deoxy-D-manno-octulosonic acid transferase III (LPS core biosynthesis) (MOAT3C)
   CMP-3-deoxy-D-manno-octulosonate + phospho-heptosyl-phospho-heptosyl-heptosyl-kdo2-lipidA → CMP + H+ + kdo-phospho-heptosyl-phospho-heptosyl-heptosyl-kdo2-lipidA  (cytosol)
   Genes: unknown gene

13. rhamnosyltransferase I (LPS core biosynthesis) (RHAT1)
   dTDP-L-rhamnose + kdo-phospho-heptosyl-phospho-heptosyl-heptosyl-kdo2-lipidA → dTDP + H+ + inner core oligosaccharide lipid A (E coli)  (cytosol)
   Genes: unknown gene

14. glucosyltransferase I (LPS core synthesis) (GLCTR1)
   inner core oligosaccharide lipid A (E coli) + UDPglucose → glucosyl-inner core oligosaccharide lipid A + H+ + UDP  (cytosol)
   Genes: unknown gene

15. galactosyltransferase I (LPS core synthesis) (GALT1)
   glucosyl-inner core oligosaccharide lipid A + UDPglucose → galactosyl-glucosyl-inner core oligosaccharide lipid A + H+ + UDP  (cytosol)
   Genes: unknown gene

16. glucosyltransferase II (LPS core synthesis) (GLCTR2)
   galactosyl-glucosyl-inner core oligosaccharide lipid A + UDPglucose → glucosyl-galactosyl-glucosyl-inner core oligosaccharide lipid A + H+ + UDP  (cytosol)
   Genes: unknown gene

17. glucosyltransferase III (LPS core synthesis) (GLCTR3)
   glucosyl-galactosyl-glucosyl-inner core oligosaccharide lipid A + UDPglucose → glucosyl-glucosyl-galactosyl-glucosyl-inner core oligosaccharide lipid A + H+ + UDP  (cytosol)
   Genes: unknown gene

18. heptosyltransferase IV (LPS core synthesis) (HEPT4), EC 2.4.1.56
   ADP-L-glycero-D-manno-heptose + glucosyl-glucosyl-galactosyl-glucosyl-inner core oligosaccharide lipid A → ADP + core oligosaccharide lipid A + H+  (cytosol)
   Genes: unknown gene

19. 3-deoxy-D-manno-octulosonic acid transferase (MOAT), EC 2.4.99.12
   CMP-3-deoxy-D-manno-octulosonate + 2,3,23-Tetrakis(beta-hydroxymyristoyl)-D-glucosaminyl-1,6-beta-D-glucosamine 1,4-bisphosphate → CMP + H+ + KDO-lipid IV(A)  (cytosol)
   Genes: g.23531.CDS.1755

20. sedoheptulose 7-phosphate isomerase (reversible) (S7PIr)
   Sedoheptulose 7-phosphate ⇌ D-Glycero-D-manno-heptose 7-phosphate  (cytosol)
   Genes: unknown gene

21. D-glycero-D-manno-heptose 7-phosphate kinase (GMHEPK)
   ATP + D-Glycero-D-manno-heptose 7-phosphate → ADP + D-Glycero-D-manno-heptose 1,7-bisphosphate + H+  (cytosol)
   Genes: unknown gene

22. D-glycero-D-manno-heptose 1,7-bisphosphate phosphatase (GMHEPPA)
   D-Glycero-D-manno-heptose 1,7-bisphosphate + H2O → D-Glycero-D-manno-heptose 1-phosphate + phosphate  (cytosol)
   Genes: unknown gene

23. D-glycero-D-manno-hepose 1-phosphate adenyltransferase (GMHEPAT), EC 2.7.7.70
   ATP + D-Glycero-D-manno-heptose 1-phosphate + H+ → ADP-D-glycero-D-manno-heptose + Diphosphate  (cytosol)
   Genes: unknown gene

24. ADP-D-glycero-D-manno-heptose epimerase (AGMHE), EC 5.1.3.20
   ADP-D-glycero-D-manno-heptose → ADP-L-glycero-D-manno-heptose  (cytosol)
   Genes: unknown gene

25. dTDP-4-dehydrorhamnose reductase, reversible (TDPDRRr)
   dTDP-4-dehydro-6-deoxy-L-mannose(2-) + H+ + NADPH ⇌ dTDP-L-rhamnose + NADP+  (cytosol)
   Genes: g.23531.CDS.701 or g.23531.CDS.701

26. UDP-3-O-acetylglucosamine deacetylase (UHGADA), EC 3.5.1.108
   H2O + UDP-3-O-(3-hydroxytetradecanoyl)-N-acetylglucosamine → acetate + UDP-3-O-(3-hydroxytetradecanoyl)-D-glucosamine  (cytosol)
   Genes: g.23531.CDS.1134

27. UDP-3-O-(3-hydroxymyristoyl)glucosamine acyltransferase (U23GAAT), EC 2.3.1.191
   (R)-3-Hydroxytetradecanoyl-[acyl-carrier protein] + UDP-3-O-(3-hydroxytetradecanoyl)-D-glucosamine → acyl carrier protein + H+ + UDP-2,3-bis(3-hydroxytetradecanoyl)glucosamine  (cytosol)
   Genes: g.23531.CDS.2176

28. Lipid A disaccaride synthase (LPADSS), EC 2.4.1.182
   2,3-Bis(3-hydroxytetradecanoyl)-beta-D-glucosaminyl 1-phosphate + UDP-2,3-bis(3-hydroxytetradecanoyl)glucosamine → H+ + Lipid A Disaccharide + UDP  (cytosol)
   Genes: g.23531.CDS.2340 or g.23531.CDS.1109

29. Tetraacyldisaccharide 4kinase (TDSK), EC 2.7.1.130
   ATP + Lipid A Disaccharide → ADP + H+ + 2,3,23-Tetrakis(beta-hydroxymyristoyl)-D-glucosaminyl-1,6-beta-D-glucosamine 1,4-bisphosphate  (cytosol)
   Genes: g.23531.CDS.1911

30. UDP-sugar hydrolase (USHD), EC 3.6.1.54
   H2O + UDP-2,3-bis(3-hydroxytetradecanoyl)glucosamine → 2 H+ + 2,3-Bis(3-hydroxytetradecanoyl)-beta-D-glucosaminyl 1-phosphate + UMP  (cytosol)
   Genes: unknown gene

Genes: g.23531.CDS.1755, g.23531.CDS.2707, g.23531.CDS.712, g.23531.CDS.2565, g.23531.CDS.2650, g.23531.CDS.4297, g.23531.CDS.2340, g.23531.CDS.1109, g.23531.CDS.701, g.23531.CDS.1911, g.23531.CDS.2176, g.23531.CDS.1134